One subsystem of bin_005 (David-Lee86/min-com-choc), a genome-scale metabolic model of an organism or community that the file does not name: 4 reactions and 1 gene.

1. L-Glutamine amidohydrolase
   L-glutamine + H2O => L-glutamate + ammonia + H+  (cytosol)

2. RXN-9386
   a tRNAGln + L-glutamate + ATP => an L-glutamyl-[tRNAGln] + AMP + diphosphate  (cytosol)
   Genes: bin_005_contig34_2343_3839_-

3. RXN-20082
   ATP + an L-glutamyl-[tRNAGln] => a 5-phosphooxy-L-glutamyl-[tRNAGln] + ADP  (cytosol)

4. RXN-20083
   a 5-phosphooxy-L-glutamyl-[tRNAGln] + ammonia => an L-glutaminyl-[tRNAGln] + phosphate  (cytosol)

Subsystem: glutaminyl-tRNAgln biosynthesis via transamidation